Path2Models BMID000000141078: Phenylalanine metabolism
Organism: Sanguibacter keddieii (strain ATCC 51767 / DSM 10542 / NCFB 3025 / ST-74)
16 reactions and 13 genes.
The model assigns no subsystems; reactions are grouped by the KEGG pathway of their KEGG reaction, so a group may be only a fragment of its pathway. Arrows are two-way because the pipeline did not curate directions.

1. L-Phenylalanine:2-oxoglutarate aminotransferase, EC 2.6.1.1, 2.6.1.24, 2.6.1.42, 2.6.1.5, 2.6.1.57, 2.6.1.58, 2.6.1.60, 2.6.1.7, 2.6.1.9
   2-oxoglutarate + L-phenylalanine <-> keto-phenylpyruvate + L-glutamate  (intracellular)
   Genes: Sked_22550 or Sked_35930
   KEGG R00694

2. L-phenylalanine:NAD+ oxidoreductase (deaminating), EC 1.4.1.20, 1.4.1.9
   H2O + NAD(+) + L-phenylalanine <-> H(+) + NADH(2-) + NH4(+) + keto-phenylpyruvate  (intracellular)
   Genes: Sked_22550 or Sked_35930
   KEGG R00688

3. trans-cinnamate,NADH:oxygen oxidoreductase (2,3-hydroxylating), EC 1.14.12.19
   H(+) + NADH(2-) + dioxygen + (2E)-3-phenylprop-2-enoate <-> (2E)-3-(cis-5,6-dihydroxycyclohexa-1,3-dien-1-yl)prop-2-enoate + NAD(+)  (intracellular)
   Genes: Sked_21930
   KEGG R06783

4. 3-phenylpropanoate,NADH:oxygen oxidoreductase (2,3-hydroxylating), EC 1.14.12.19
   H(+) + NADH(2-) + 3-phenylpropionate + dioxygen <-> 3-(cis-5,6-dihydroxycyclohexa-1,3-dienyl)propanoate + NAD(+)  (intracellular)
   Genes: Sked_21930
   KEGG R06782

5. acetaldehyde:NAD+ oxidoreductase (CoA-acetylating), EC 1.2.1.10
   H(+) + NADH(2-) + acetyl-CoA(4-) <-> CoA + acetaldehyde + NAD(+)  (intracellular)
   Genes: Sked_09620 or MetaCyc_GHD3_959_MONOMER
   KEGG R00228

6. Phenylethylalcohol:NAD+ oxidoreductase, EC 1.1.1.1, 1.1.1.90
   H(+) + NADH(2-) + phenylacetaldehyde <-> 2-phenylethanol + NAD(+)  (intracellular)
   Genes: MetaCyc_GHD3_580_MONOMER
   KEGG R02611

7. Phenylacetaldehyde:NAD+ oxidoreductase, EC 1.2.1.39, 1.2.1.5
   H2O + phenylacetaldehyde + NAD(+) <-> 2 H(+) + NADH(2-) + phenylacetate  (intracellular)
   Genes: MetaCyc_GHD3_2328_MONOMER
   KEGG R02536

8. (S)-3-hydroxyacyl-CoA:NAD+ oxidoreductase, EC 1.1.1.157, 1.1.1.35
   H(+) + NADH(2-) + 3-oxoadipyl-CoA(5-) <-> 3-hydroxyadipyl-CoA + NAD(+)  (intracellular)
   Genes: MetaCyc_GHD3_1633_MONOMER
   KEGG R06941

9. 2-phenylacetamide amidohydrolase, EC 3.5.1.4
   H(+) + H2O + 2-phenylacetamide <-> H(+) + NH4(+) + phenylacetate  (intracellular)
   Genes: Sked_11510
   KEGG R02540

10. L-Phenylalanine:oxygen oxidoreductase (deaminating), EC 1.4.3.2
   H2O + dioxygen + L-phenylalanine <-> NH4(+) + keto-phenylpyruvate + hydrogen peroxide  (intracellular)
   Genes: Sked_22550 or Sked_35930
   KEGG R00689

11. Phenethylamine:oxygen oxidoreductase (deaminating), EC 1.4.3.21, 1.4.3.22, 1.4.3.4, 1.4.3.6
   H2O + dioxygen + phenylethylamine <-> NH4(+) + hydrogen peroxide + phenylacetaldehyde  (intracellular)
   Genes: MetaCyc_GHD3_2619_MONOMER
   KEGG R02613

12. L-phenylalanine:pyruvate aminotransferase, EC 2.6.1.58
   pyruvate + L-phenylalanine <-> keto-phenylpyruvate + L-alanine zwitterion  (intracellular)
   Genes: Sked_22550 or Sked_35930
   KEGG R00692

13. N-Benzoylglycine amidohydrolase, EC 3.5.1.32
   benzoate + glycine <-> N-benzoylglycine + H2O  (intracellular)
   Genes: Sked_04320
   KEGG R01424

14. Succinyl-CoA:acetyl-CoA C-acyltransferase, EC 2.3.1.-, 2.3.1.16, 2.3.1.174
   CoA + 3-oxoadipyl-CoA(5-) <-> acetyl-CoA(4-) + succinyl-CoA(5-)  (intracellular)
   Genes: Sked_16370
   KEGG R00829

15. R02601, EC 4.2.1.-, 4.2.1.80
   H2O + 2-Hydroxy-2,4-pentadienoate <-> 4-hydroxy-2-oxopentanoate  (intracellular)
   Genes: MetaCyc_GHD3_1096_MONOMER
   KEGG R02601

16. L-phenylalanine carboxy-lyase (phenylethylamine-forming), EC 4.1.1.28, 4.1.1.53
   H(+) + L-phenylalanine <-> CO(2) + phenylethylamine  (intracellular)
   KEGG R00699